One subsystem of iCN718 strain model 470.1345, a genome-scale metabolic model of Acinetobacter baumannii strain 470.1345: 14 reactions and 15 genes.

1. Glutamine phosphoribosyldiphosphate amidotransferase, EC 2.4.2.14
   L-Glutamine + H2O + 5-Phospho-alpha-D-ribose 1-diphosphate → L-Glutamate + Diphosphate + 5-Phospho-beta-D-ribosylamine  (cytosol)
   Genes: ABAYE1280

2. Phosphoribosylamine---glycine ligase, EC 6.3.4.13
   ATP C10H12N5O13P3 + Glycine + 5-Phospho-beta-D-ribosylamine ⇌ ADP C10H12N5O10P2 + N1-(5-Phospho-D-ribosyl)glycinamide + 2 H+ + Phosphate  (cytosol)
   Genes: ABAYE1366

3. Phosphoribosylglycinamide formyltransferase, EC 2.1.2.2
   10-Formyltetrahydrofolate + N1-(5-Phospho-D-ribosyl)glycinamide → N2-Formyl-N1-(5-phospho-D-ribosyl)glycinamide + H+ + 5,6,7,8-Tetrahydrofolate  (cytosol)
   Genes: ABAYE0888 or ABAYE2179

4. Phosphoribosylformylglycinamidine synthase, EC 6.3.5.3
   ATP C10H12N5O13P3 + N2-Formyl-N1-(5-phospho-D-ribosyl)glycinamide + L-Glutamine + H2O → ADP C10H12N5O10P2 + 2-(Formamido)-N1-(5-phospho-D-ribosyl)acetamidine + L-Glutamate + H+ + Phosphate  (cytosol)
   Genes: ABAYE0912

5. Phosphoribosylformylglycinamidine cyclo-ligase, EC 6.3.3.1
   ATP C10H12N5O13P3 + 2-(Formamido)-N1-(5-phospho-D-ribosyl)acetamidine → ADP C10H12N5O10P2 + 5-amino-1-(5-phospho-D-ribosyl)imidazole + Phosphate  (cytosol)
   Genes: ABAYE0889

6. Phosphoribosylaminoimidazole carboxylase  ATP dependent
   5-amino-1-(5-phospho-D-ribosyl)imidazole + ATP C10H12N5O13P3 + CO2 + H2O → 5-amino-1-(5-phospho-D-ribosyl)imidazole-4-carboxylate + ADP C10H12N5O10P2 + 2 H+ + Phosphate  (cytosol)
   Genes: ABAYE3871 and ABAYE3872

7. Phosphoribosylaminoimidazolesuccinocarboxamide synthase, EC 6.3.2.6
   5-amino-1-(5-phospho-D-ribosyl)imidazole-4-carboxylate + L-Aspartate + ATP C10H12N5O13P3 ⇌ (S)-2-[5-Amino-1-(5-phospho-D-ribosyl)imidazole-4-carboxamido]succinate + ADP C10H12N5O10P2 + H+ + Phosphate  (cytosol)
   Genes: ABAYE0056

8. Adenylosuccinate lyase, EC 4.3.2.2
   (S)-2-[5-Amino-1-(5-phospho-D-ribosyl)imidazole-4-carboxamido]succinate ⇌ 5-Amino-1-(5-Phospho-D-ribosyl)imidazole-4-carboxamide + Fumarate  (cytosol)
   Genes: ABAYE1039

9. Phosphoribosylaminoimidazolecarboxamide formyltransferase, EC 2.1.2.3
   10-Formyltetrahydrofolate + 5-Amino-1-(5-Phospho-D-ribosyl)imidazole-4-carboxamide ⇌ 5-Formamido-1-(5-phospho-D-ribosyl)imidazole-4-carboxamide + 5,6,7,8-Tetrahydrofolate  (cytosol)
   Genes: ABAYE1367

10. IMP cyclohydrolase, EC 2.1.2.3, 3.5.4.10
   H2O + IMP ⇌ 5-Formamido-1-(5-phospho-D-ribosyl)imidazole-4-carboxamide  (cytosol)
   Genes: ABAYE1367

11. Adenylsuccinate lyase, EC 4.3.2.2
   N6-(1,2-Dicarboxyethyl)-AMP ⇌ AMP C10H12N5O7P + Fumarate  (cytosol)
   Genes: ABAYE1039

12. Adenylosuccinate synthase, EC 6.3.4.4
   L-Aspartate + GTP C10H12N5O14P3 + IMP → N6-(1,2-Dicarboxyethyl)-AMP + GDP C10H12N5O11P2 + 2 H+ + Phosphate  (cytosol)
   Genes: ABAYE2592

13. IMP dehydrogenase, EC 1.1.1.205
   H2O + IMP + Nicotinamide adenine dinucleotide → H+ + Nicotinamide adenine dinucleotide - reduced + Xanthosine 5'-phosphate  (cytosol)
   Genes: ABAYE0166

14. GMP synthase, EC 6.3.5.2
   ATP C10H12N5O13P3 + L-Glutamine + H2O + Xanthosine 5'-phosphate → AMP C10H12N5O7P + L-Glutamate + GMP C10H12N5O8P + 2 H+ + Diphosphate  (cytosol)
   Genes: ABAYE1456 or ABAYE3740

Genes: ABAYE1280, ABAYE1366, ABAYE0888, ABAYE2179, ABAYE0912, ABAYE0889, ABAYE3871, ABAYE3872, ABAYE0056, ABAYE1039, ABAYE1367, ABAYE2592, ABAYE0166, ABAYE1456, ABAYE3740

Subsystem: Purine metabolism (De novo)